One subsystem of AGORA2 Pseudomonas monteilii NBRC 103158, a genome-scale metabolic model of Pseudomonas monteilii NBRC 103158, version 2.01: 26 reactions and 35 genes.
Reactions are grouped by the subsystem they have in other AGORA2 strains.

1. Acireductone Dixoygenase 1 (Homo Sapiens)
   1,2-Dihydroxy-5-(Methylthio)Pent-1-En-3-One + O2 → 2-keto-4-methylthiobutyrate + Formate + H+  (cytoplasm)
   Genes: g.242449.CDS.1298
   MetaNetX MNXR81721

2. homoserine O-trans-acetylase, EC 2.3.1.31
   Acetyl-CoA + L-homoserine ⇌ O-Acetyl-L-homoserine + CoA  (cytoplasm)
   Genes: g.242449.CDS.816 or g.242449.CDS.165
   MetaNetX MNXR3046

3. O-acetylhomoserine (thiol)-lyase, EC 2.5.1.49
   O-Acetyl-L-homoserine + Hydrogen sulfide → Acetate + H+ + L-homocysteine  (cytoplasm)
   Genes: g.242449.CDS.5717 or g.242449.CDS.5383 or g.242449.CDS.1425 or g.242449.CDS.2175 or g.242449.CDS.3289
   MetaNetX MNXR30666

4. O-Acetyl-L-homoserine acetate-lyase, EC 2.5.1.49
   O-Acetyl-L-homoserine + Reduced thioredoxin + thiosulfate(2-) ⇌ Acetate + H+ + L-homocysteine + Sulfite + Oxidized thioredoxin  (cytoplasm)
   Genes: g.242449.CDS.3289 or g.242449.CDS.1425 or g.242449.CDS.2175 or g.242449.CDS.5383 or g.242449.CDS.5717
   MetaNetX MNXR93985

5. cysteine synthase (Thiosulfate), EC 2.5.1.47
   O-Acetyl-L-serine + Reduced thioredoxin + thiosulfate(2-) ⇌ Acetate + L-cysteine + H+ + Sulfite + Oxidized thioredoxin  (cytoplasm)
   Genes: g.242449.CDS.1457 or g.242449.CDS.780
   MetaNetX MNXR82091

6. Cysteine Desulfhydrase, EC 4.4.1.1
   L-cysteine + H2O → Hydrogen sulfide + Ammonium + Pyruvate  (cytoplasm)
   Genes: g.242449.CDS.1771
   MetaNetX MNXR82085

7. cysteine synthase, EC 2.5.1.47
   O-Acetyl-L-serine + Hydrogen sulfide → Acetate + L-cysteine + H+  (cytoplasm)
   Genes: g.242449.CDS.1457 or g.242449.CDS.780 or g.242449.CDS.1624
   MetaNetX MNXR30965

8. O-Acetyl-L-homoserine succinate-lyase (adding cysteine), EC 2.5.1.48
   O-Acetyl-L-homoserine + L-cysteine → Acetate + L-cystathionine + H+  (cytoplasm)
   Genes: g.242449.CDS.5204
   MetaNetX MNXR79604

9. Cystathionine G-Lyase, EC 4.4.1.1
   L-cystathionine + H2O → 2-Oxobutanoate + L-cysteine + Ammonium  (cytoplasm)
   Genes: g.242449.CDS.1771
   Rhea 14008; KEGG R01001; MetaNetX MNXR97012

10. O-succinylhomoserine lyase reversible, EC 4.2.99.9
   L-cysteine + O-Succinyl-L-homoserine ⇌ L-cystathionine + H+ + Succinate  (cytoplasm)
   Genes: g.242449.CDS.5204
   MetaNetX MNXR15065

11. O-succinylhomoserine lyase (H2S), irreversible, EC 4.2.99.9
   Hydrogen sulfide + O-Succinyl-L-homoserine → H+ + L-homocysteine + Succinate  (cytoplasm)
   Genes: g.242449.CDS.3289 or g.242449.CDS.5717
   MetaNetX MNXR32404

12. Adenosylhomocysteinase, EC 3.3.1.1
   S-Adenosyl-L-homocysteine + H2O ⇌ Adenosine + L-homocysteine  (cytoplasm)
   Genes: g.242449.CDS.483 or g.242449.CDS.1271 or g.242449.CDS.4548 or g.242449.CDS.1322
   MetaNetX MNXR578

13. homocysteine S-methyltransferase, EC 2.1.1.10
   S-Adenosyl-L-methionine + L-homocysteine → S-Adenosyl-L-homocysteine + H+ + L-methionine  (cytoplasm)
   Genes: g.242449.CDS.5267
   MetaNetX MNXR2929

14. Methyltransferase, EC 2.1.1.-
   5 Methyltetrahydropteroyltri L glutamate + S-Adenosyl-L-homocysteine + H+ ⇌ S-Adenosyl-L-methionine + Tetrahydropteroyltri L glutamate  (cytoplasm)
   Genes: g.242449.CDS.5515 or g.242449.CDS.1788
   MetaNetX MNXR29256

15. S-adenosylhomocysteine nucleosidase reversible, EC 3.2.2.9
   S-Adenosyl-L-homocysteine + H2O ⇌ Adenine + S-Ribosyl-L-homocysteine  (cytoplasm)
   Genes: g.242449.CDS.3550 and g.242449.CDS.3550
   MetaNetX MNXR579

16. Methionine Adenosyltransferase, EC 2.5.1.6
   ATP + H2O + L-methionine → S-Adenosyl-L-methionine + phosphate + Diphosphate  (cytoplasm)
   Genes: g.242449.CDS.734
   Rhea 21083; KEGG R00177; MetaNetX MNXR101407

17. L-methionine-S-oxide reductase, reversible, EC 1.8.4.13, 1.8.4.14
   L-Methionine Sulfoxide + Reduced thioredoxin ⇌ H2O + L-methionine + Oxidized thioredoxin  (cytoplasm)
   Genes: g.242449.CDS.2601
   MetaNetX MNXR83306

18. Homocysteine Methyltransferase, EC 2.1.1.10
   L-homocysteine + S-Methyl-L-methionine → H+ + 2 L-methionine  (cytoplasm)
   Genes: g.242449.CDS.5267
   MetaNetX MNXR2930

19. Methionine Synthase, EC 2.1.1.13
   5-Methyltetrahydrofolate + L-homocysteine → H+ + L-methionine + 5,6,7,8-Tetrahydrofolate  (cytoplasm)
   Genes: g.242449.CDS.3178 or g.242449.CDS.3812
   Rhea 11175; KEGG R00946; MetaNetX MNXR101481

20. 5 methyltetrahydropteroyltriglutamate homocysteine S methyltransferase, EC 2.1.1.14
   5 Methyltetrahydropteroyltri L glutamate + L-homocysteine → L-methionine + Tetrahydropteroyltri L glutamate  (cytoplasm)
   Genes: g.242449.CDS.1788 or g.242449.CDS.5515
   MetaNetX MNXR7613

21. 3-Mercaptolactate:NAD+ Oxidoreductase, EC 1.1.1.27
   3-Mercaptolactate + NAD+ ⇌ H+ + 3-mercaptopyruvate + NADH  (cytoplasm)
   Genes: g.242449.CDS.4807
   MetaNetX MNXR69411

22. 3-Mercaptopyruvate Sulfurtransferase, EC 2.8.1.2
   hydrogen cyanide + 3-mercaptopyruvate → H+ + Pyruvate + thiocyanate  (cytoplasm)
   Genes: g.242449.CDS.2219
   KEGG R03106; MetaNetX MNXR101422

23. RE3009C
   Phosphoadenosine phosphosulfate + Reduced thioredoxin → 2 H+ + adenosine 3,5-bismonophosphate(4-) + Sulfite + Oxidized thioredoxin  (cytoplasm)
   Genes: g.242449.CDS.4122 and g.242449.CDS.4122
   MetaNetX MNXR83571

24. Serine acetyltransferase (EC 2.3.1.30)
   Acetyl-CoA + L-serine → O-Acetyl-L-serine + CoA  (cytoplasm)
   Genes: g.242449.CDS.3583 or g.242449.CDS.2190 or g.242449.CDS.4781 or g.242449.CDS.2123
   MetaNetX MNXR4808

25. O-succinylhomoserine lyase (elimination)
   H2O + O-Succinyl-L-homoserine → 2-Oxobutanoate + H+ + Ammonium + Succinate  (cytoplasm)
   Genes: g.242449.CDS.5204

26. L-Serine Ammonia-Lyase Ec:4.3.1.17
   L-serine → Ammonium + Pyruvate  (cytoplasm)
   Genes: g.242449.CDS.2194 or g.242449.CDS.3330 or g.242449.CDS.2089
   MetaNetX MNXR84190

Genes: g.242449.CDS.5515, g.242449.CDS.1788, g.242449.CDS.483, g.242449.CDS.1271, g.242449.CDS.4548, g.242449.CDS.1322, g.242449.CDS.3550, g.242449.CDS.5717, g.242449.CDS.5383, g.242449.CDS.1425, g.242449.CDS.2175, g.242449.CDS.3289, g.242449.CDS.1771, g.242449.CDS.1457, g.242449.CDS.780, g.242449.CDS.1624, g.242449.CDS.1298, g.242449.CDS.5267, g.242449.CDS.816, g.242449.CDS.165, g.242449.CDS.4807, g.242449.CDS.2219, g.242449.CDS.734, g.242449.CDS.5204, g.242449.CDS.3178, g.242449.CDS.3812, g.242449.CDS.2601, g.242449.CDS.4122, g.242449.CDS.3583, g.242449.CDS.2190, g.242449.CDS.4781, g.242449.CDS.2123, g.242449.CDS.2194, g.242449.CDS.3330, g.242449.CDS.2089

Subsystem: Methionine and cysteine metabolism